Pyrimidine catabolism in Streptococcus mutans TCI 125
Subsystem of AGORA2 Streptococcus mutans TCI 125, a genome-scale metabolic model of Streptococcus mutans TCI 125, version 2.01. It holds 14 reactions and 14 genes.

1. dCMP deaminase irreversible
   dCMP + H2O + H+ → dUMP + Ammonium  (cytosol)
   Genes: K75_RS0108085

2. 5-Nucleotidase (dUMP), EC 3.1.3.5, 3.1.3.89
   dUMP + H2O → Deoxyuridine + phosphate  (cytosol)
   Genes: K75_RS0105350
   Rhea 29358; KEGG R02102; MetaNetX MNXR102028

3. dCTP aminohydrolase (dUMP-forming)
   dCTP + 2 H2O → dUMP + Ammonium + Diphosphate  (cytosol)
   Genes: K75_RS0104975 or WP_002264513.1
   MetaNetX MNXR93919

4. DUTP Diphosphatase, EC 3.6.1.-, 3.6.1.23, 3.6.1.9
   dUTP + H2O → dUMP + H+ + Diphosphate  (cytosol)
   Genes: (K75_RS0101370 or I6L88_RS07410 [WP_002265011.1]) or (K75_RS0101005 or WP_002271230.1)
   Rhea 10251; KEGG R02100; MetaNetX MNXR97822

5. 5-Nucleotidase (UMP), EC 3.1.3.5
   H2O + UMP → phosphate + Uridine  (cytosol)
   Genes: K75_RS0105350
   Rhea 29362; KEGG R00963; MetaNetX MNXR102032

6. Pyrimidine-Nucleoside Phosphorylase (Uracil), EC 2.4.2.2, 2.4.2.3
   phosphate + Uridine ⇌ alpha-D-Ribose 1-phosphate + uracil  (cytosol)
   Genes: (K75_RS0104985 or WP_002271105.1) or K75_RS0109290
   Rhea 24391; KEGG R01876; MetaNetX MNXR103377

7. pyrimidine nucleoside phosphorylase cytosine, EC 2.4.2.2
   cytosine + alpha-D-Ribose 1-phosphate ⇌ Cytidine + phosphate  (cytosol)
   Genes: WP_002271105.1 or K75_RS0104985
   MetaNetX MNXR4547

8. Cytidine Deaminase, EC 3.5.4.5
   Cytidine + H2O + H+ → Ammonium + Uridine  (cytosol)
   Genes: (K75_RS0104975 or WP_002264513.1) or K75_RS0102535
   Rhea 16072; KEGG R01878; MetaNetX MNXR97039

9. 5-Nucleotidase (dCMP), EC 3.1.3.5, 3.1.3.89
   dCMP + H2O → Deoxycytidine + phosphate  (cytosol)
   Genes: K75_RS0105350
   Rhea 29366; KEGG R01664; MetaNetX MNXR102033

10. Deoxycytidine Deaminase, EC 3.5.4.5
   Deoxycytidine + H2O + H+ → Deoxyuridine + Ammonium  (cytosol)
   Genes: (WP_002264513.1 or K75_RS0104975) or K75_RS0102535
   Rhea 13436; KEGG R02485; MetaNetX MNXR97207

11. 5-Nucleotidase (CMP), EC 3.1.3.5, 3.1.3.91
   CMP + H2O → Cytidine + phosphate  (cytosol)
   Genes: K75_RS0105350
   Rhea 29370; KEGG R00511; MetaNetX MNXR102034

12. 5-Nucleotidase (dTMP), EC 3.1.3.35, 3.1.3.5, 3.1.3.89
   dTMP + H2O → phosphate + Thymidine  (cytosol)
   Genes: K75_RS0105350
   Rhea 11083; KEGG R01569; MetaNetX MNXR102035

13. 5, 6-Dihydrouracil:NAD+ Oxidoreductase, EC 1.3.1.1
   5,6-dihydrouracil + NAD+ → H+ + NADH + uracil  (cytosol)
   Genes: I6L88_RS05315 [WP_002267653.1] or K75_RS0103450
   MetaNetX MNXR5810

14. 5, 6-Dihydrothymine:NAD+ Oxidoreductase, EC 1.3.1.1
   H+ + NADH + Thymine → 5,6-dihydrothymine + NAD+  (cytosol)
   Genes: I6L88_RS05315 [WP_002267653.1] or K75_RS0103450
   KEGG R01414; MetaNetX MNXR105323

Genes: K75_RS0104975, WP_002264513.1, K75_RS0102535, K75_RS0108085, K75_RS0101370, I6L88_RS07410, K75_RS0101005, WP_002271230.1, K75_RS0105350, WP_002271105.1, K75_RS0104985, K75_RS0109290, I6L88_RS05315, K75_RS0103450